Cardiolipin Biosynthesis CL(14:0/14:1(9Z)/16:1(11Z)/16:1(11Z)) (PW008557)

Organism: Saccharomyces cerevisiae S288C
Source: YMDB

Proteins
Probable 1-acyl-sn-glycerol-3-phosphate acyltransferase (SLC1, YDL052C, P33333); Glycerol-3-phosphate O-acyltransferase 1 (GPT1, YBL011W, P32784); Glycerol-3-phosphate O-acyltransferase 2 (GPT2, YKR067W, P36148); Lysophospholipid acyltransferase (ALE1, YOR175C, Q08548); CDP-diacylglycerol--glycerol-3-phosphate 3-phosphatidyltransferase (PGS1, YCL004W, P25578); Phosphatidate cytidylyltransferase (CDS1, YBR029C, P38221); Cardiolipin synthase (CRD1, YDL142C, Q07560); Lipase 5 (TGL5, YOR081C, Q12043); Lipase 4 (TGL4, YKR089C, P36165); Phosphatidylglycerophosphatase GEP4, mitochondrial (GEP4, YHR100C, P38812); Taz1p (N1NWI7); Cld1p (N1P9W4); Mitochondrial distribution and morphology protein 35 (MDM35, YKL053C-A, O60200); Mitochondrial distribution and morphology protein 10 (MDM10, YAL010C, P18409); Maintenance of mitochondrial morphology protein 1 (MMM1, YLL006W, P41800); Mitochondrial distribution and morphology protein 34 (MDM34, YGL219C, P53083); Phosphatidate cytidylyltransferase, mitochondrial (TAM41, YGR046W, P53230); Protein UPS1, mitochondrial (UPS1, YLR193C, Q05776); Lysophosphatidic acid:oleoyl-CoA acyltransferase 1 (LOA1, YPR139C, Q06508); Mitochondrial distribution and morphology protein 12 (MDM12, YOL009C, Q92328)

Metabolites
Coenzyme A; Glycerol 3-phosphate; Pyrophosphate; LPA(16:0/0:0); Cytidine triphosphate; Palmityl-CoA; Dihydroxyacetone phosphate; Cytidine monophosphate; NADPH; NADP; hexadec-2-enoyl-CoA; palmitoyl-CoA; hydron; water; phosphate; PA(16:0/16:1(9Z)); CL(14:0/14:1(9Z)/16:1(11Z)/16:1(11Z)); 1-MLCL(0:0/16:0/16:0/16:0); 2-MLCL(16:0/16:0/16:0/0:0); CDP-DG(14:0/14:1(9Z)); CDP-DG(16:1(11Z)/16:1(11Z)); PA(14:0/14:1(9Z)); PGP(16:0/16:0); PG(16:0/16:0); Glycerone phosphate

Reactions of these enzymes among the pathway's metabolites
1. PA(14:0/14:1(9Z)) + Hydrogen Ion + Cytidine triphosphate => Pyrophosphate + CDP-DG(14:0/14:1(9Z)); enzyme: Phosphatidate cytidylyltransferase (CDS1), Phosphatidate cytidylyltransferase, mitochondrial (TAM41)
2. CDP-DG(14:0/14:1(9Z)) + Glycerol 3-phosphate => PGP(16:0/16:0) + Hydrogen Ion + Cytidine monophosphate; enzyme: CDP-diacylglycerol--glycerol-3-phosphate 3-phosphatidyltransferase (PGS1)
3. PGP(16:0/16:0) + water => phosphate + PG(16:0/16:0); enzyme: Phosphatidylglycerophosphatase GEP4, mitochondrial (GEP4)
4. PG(16:0/16:0) + CDP-DG(16:1(11Z)/16:1(11Z)) => Cytidine monophosphate + Hydrogen Ion + CL(14:0/14:1(9Z)/16:1(11Z)/16:1(11Z)); enzyme: Cardiolipin synthase (CRD1)
5. CL(14:0/14:1(9Z)/16:1(11Z)/16:1(11Z)) => 1-MLCL(0:0/16:0/16:0/16:0); enzyme: Cld1p (N1P9W4)
6. 2-MLCL(16:0/16:0/16:0/0:0) => CL(14:0/14:1(9Z)/16:1(11Z)/16:1(11Z)); enzyme: Taz1p (N1NWI7)